One subsystem of AGORA2 Clostridium butyricum 60E 3, a genome-scale metabolic model of Clostridium butyricum 60E 3, version 2.01: 5 reactions and 8 genes.

1. GD1b synthase
   CMP-N-acetyl-beta-neuraminate(2-) + ganglioside GM1 <-> CMP + GD1b + H+  (cytosol)
   Genes: HMPREF1084_RS07510

2. GD2 synthase
   N-Acetyl-D-galactosaminyl-1,4-beta-N-acetylneuraminyl-2,3-alpha-D- galactosyl-1,4-beta-D-glucosylceramide + CMP-N-acetyl-beta-neuraminate(2-) <-> CMP + GD2 + H+  (cytosol)
   Genes: HMPREF1084_RS07510

3. GQ1 synthase
   CMP-N-acetyl-beta-neuraminate(2-) + GT1a <-> CMP + GQ1 + H+  (cytosol)
   Genes: HMPREF1084_RS07510

4. GT1b synthase
   CMP-N-acetyl-beta-neuraminate(2-) + N-acetylneuraminosyl-D-galactosyl-N-acetyl-D-galactosaminyl-(N-acetylneuraminosyl)-D-galactosyl-D-glucosylceramide dianion <-> CMP + GT1b + H+  (cytosol)
   Genes: HMPREF1084_RS07510

5. Sialidase, Cytosol (Neu2)
   GT1b + H2O -> N-acetylneuraminate + GD1b  (cytosol)
   Genes: HMPREF1084_RS00105 or HMPREF1084_RS19210 or HMPREF1084_RS11290 or HMPREF1084_RS13015 or HMPREF1084_RS12880 or HMPREF1084_RS00795 or FF104_RS02310 [WP_002579048.1]

Genes: HMPREF1084_RS07510, HMPREF1084_RS00105, HMPREF1084_RS19210, HMPREF1084_RS11290, HMPREF1084_RS13015, HMPREF1084_RS12880, HMPREF1084_RS00795, FF104_RS02310

Subsystem: O-glycan degradation